A KEGG organism pathway
Organism: Bacillus cereus AH820 (Prokaryotes > Bacteria > Bacilli > Bacillus)
Genes are placed on KEGG's reference pathway by orthology. The organism may not use every step.

Reactions:
  UDP-glucose => UDP-glucuronate. UDP-glucose + H2O + 2 NAD+ <=> UDP-glucuronate + 2 NADH + 2 H+ (R00286, EC 1.1.1.22). Catalysed by UDPglucose 6-dehydrogenase: ugd (BCAH820_5290).
  L-Galactose => L-Galactono-1,4-lactone. L-Galactose + NAD+ <=> L-Galactono-1,4-lactone + NADH + H+ (R07675, EC 1.1.1.122). Catalysed by D-threo-aldose 1-dehydrogenase: BCAH820_3429.
  D-Glucuronolactone <=> D-Glucarate. D-Glucuronolactone + NAD+ + 2 H2O <=> D-Glucarate + NADH + H+ (R02957, EC 1.2.1.3). Catalysed by aldehyde dehydrogenase (NAD+): BCAH820_1374, BCAH820_2837, dhaS (BCAH820_3562).
  2,5-Dioxopentanoate <=> 2-Oxoglutarate. 2,5-Dioxopentanoate + NADP+ + H2O <=> 2-Oxoglutarate + NADPH + H+ (R00264, EC 1.2.1.3). Catalysed by aldehyde dehydrogenase (NAD+): BCAH820_1374, BCAH820_2837, dhaS.

Compounds on the reference map, across all species:
Pyruvate; 2-Oxoglutarate; UDP-glucose; Ascorbate; GDP-mannose; myo-Inositol; UDP-glucuronate; D-Glucuronate; D-Arabinose; D-Xylulose 5-phosphate; L-Arabinose; D-Galacturonate; 2,5-Dioxopentanoate; L-Arabinonate; D-Tagaturonate; UDP-D-galacturonate; 3-Dehydro-L-gulonate; D-Arabinono-1,4-lactone; 5-Dehydro-4-deoxy-D-glucarate; 2-Dehydro-3-deoxy-L-arabinonate; L-Gulonate; D-Glucarate; D-Arabinonate; D-Galactarate; L-Gulono-1,4-lactone; Monodehydroascorbate; L-Ribulose 5-phosphate; L-Arabinono-1,4-lactone; L-Galactono-1,4-lactone; 2-Hydroxy-3-oxopropanoate; Threonate; L-Galactose; GDP-L-galactose; D-Glucuronolactone; beta-D-Glucuronoside; 3-Dehydro-L-threonate; L-xylo-Hexulonolactone; L-Xylulose 5-phosphate; 2-Dehydro-3-deoxy-D-xylonate; 2-Dehydro-3-deoxy-D-glucarate; 1-Phospho-alpha-D-galacturonate; (4R,5S)-4,5,6-Trihydroxy-2,3-dioxohexanoate; D-Glucuronate 1-phosphate; L-Xylonate; L-Lyxonate; Dehydroascorbate; Dehydro-D-arabinono-1,4-lactone; 3-Dehydro-L-gulonate 6-phosphate; L-Gulose; L-Gulose 1-phosphate; GDP-L-gulose; beta-L-Galactose 1-phosphate; L-Galactonate; L-Ascorbate 6-phosphate; D-Galactaro-1,5-lactone; D-Galactaro-1,4-lactone; L-Galactono-1,5-lactone

The pathway described above: Ascorbate and aldarate metabolism - Bacillus cereus AH820
KEGG pathway bcu00053
Class: Metabolism > Carbohydrate metabolism

Related pathways:
  Citrate cycle (TCA cycle); Pentose and glucuronate interconversions; Fructose and mannose metabolism; Amino sugar and nucleotide sugar metabolism; Glyoxylate and dicarboxylate metabolism
